Biosynthesis of amino acids - Thermobifida alba
KEGG pathway talx01230
Organism: Thermobifida alba (Prokaryotes > Bacteria > Actinomycetota > Thermobifida)
The steps and any description are KEGG's general ones. This genome's genes are matched to them by orthology.
Only part of this genome's gene assignments is listed here.
Class: Pathway map

[Valine/isoleucine biosynthesis, pyruvate => valine / 2-oxobutanoate => isoleucine (module M00019, complete in this genome)]
Step 1: Pyruvate => (S)-2-Acetolactate. (S)-2-Acetolactate + CO2 <=> 2 Pyruvate (R00226, EC 2.2.1.6). Catalysed by acetolactate synthase I/III small subunit: ilvN (FOF52_20975).
Step 2: (S)-2-Acetolactate <=> 3-Hydroxy-3-methyl-2-oxobutanoic acid (R05071, EC 1.1.1.86). Catalysed by ketol-acid reductoisomerase: ilvC (FOF52_20980).
Step 3: 3-Hydroxy-3-methyl-2-oxobutanoic acid => (R)-2,3-Dihydroxy-3-methylbutanoate. (R)-2,3-Dihydroxy-3-methylbutanoate + NADP+ <=> 3-Hydroxy-3-methyl-2-oxobutanoic acid + NADPH + H+ (R04440, EC 1.1.1.86). Catalysed by ketol-acid reductoisomerase: ilvC.
* Alternative to steps 2-3: (S)-2-Acetolactate => (R)-2,3-Dihydroxy-3-methylbutanoate. (R)-2,3-Dihydroxy-3-methylbutanoate + NADP+ <=> (S)-2-Acetolactate + NADPH + H+ (R04439, EC 1.1.1.86). Catalysed by ketol-acid reductoisomerase: ilvC.
Step 4: (R)-2,3-Dihydroxy-3-methylbutanoate => 3-Methyl-2-oxobutanoic acid. (R)-2,3-Dihydroxy-3-methylbutanoate <=> 3-Methyl-2-oxobutanoic acid + H2O (R04441, EC 4.2.1.9). Catalysed by dihydroxy-acid dehydratase: ilvD (FOF52_11080).
Step 5: 3-Methyl-2-oxobutanoic acid <=> L-Valine. L-Valine + 2-Oxoglutarate <=> 3-Methyl-2-oxobutanoic acid + L-Glutamate (R01214, EC 2.6.1.42). Catalysed by branched-chain amino acid aminotransferase: FOF52_10460, FOF52_20995.
Step 6: New starting compound: 2-Oxobutanoate => (S)-2-Aceto-2-hydroxybutanoate. Pyruvate + 2-Oxobutanoate <=> (S)-2-Aceto-2-hydroxybutanoate + CO2 (R08648, EC 2.2.1.6). Catalysed by acetolactate synthase I/III small subunit: ilvN.
Step 7: (S)-2-Aceto-2-hydroxybutanoate <=> (R)-3-Hydroxy-3-methyl-2-oxopentanoate (R05069, EC 1.1.1.86). Catalysed by ketol-acid reductoisomerase: ilvC.
Step 8: (R)-3-Hydroxy-3-methyl-2-oxopentanoate => (R)-2,3-Dihydroxy-3-methylpentanoate. (R)-2,3-Dihydroxy-3-methylpentanoate + NADP+ <=> (R)-3-Hydroxy-3-methyl-2-oxopentanoate + NADPH + H+ (R05068, EC 1.1.1.86). Catalysed by ketol-acid reductoisomerase: ilvC.
Step 9: (R)-2,3-Dihydroxy-3-methylpentanoate => (S)-3-Methyl-2-oxopentanoic acid. (R)-2,3-Dihydroxy-3-methylpentanoate <=> (S)-3-Methyl-2-oxopentanoic acid + H2O (R05070, EC 4.2.1.9). Catalysed by dihydroxy-acid dehydratase: ilvD.
Step 10: (S)-3-Methyl-2-oxopentanoic acid <=> L-Isoleucine. L-Isoleucine + 2-Oxoglutarate <=> (S)-3-Methyl-2-oxopentanoic acid + L-Glutamate (R02199, EC 2.6.1.42). Catalysed by branched-chain amino acid aminotransferase: FOF52_10460, FOF52_20995.

[Histidine biosynthesis, PRPP => histidine (module M00026, complete in this genome)]
Step 1: 5-Phospho-alpha-D-ribose 1-diphosphate => 1-(5-Phospho-D-ribosyl)-ATP. 1-(5-Phospho-D-ribosyl)-ATP + Diphosphate <=> ATP + 5-Phospho-alpha-D-ribose 1-diphosphate (R01071, EC 2.4.2.17). Catalysed by ATP phosphoribosyltransferase: FOF52_18415.
Step 2: 1-(5-Phospho-D-ribosyl)-ATP => Phosphoribosyl-AMP. Reaction R04035.
Step 3: Phosphoribosyl-AMP => 5-(5-Phospho-D-ribosylaminoformimino)-1-(5-phosphoribosyl)-imidazole-4-carboxamide. Phosphoribosyl-AMP + H2O <=> 5-(5-Phospho-D-ribosylaminoformimino)-1-(5-phosphoribosyl)-imidazole-4-carboxamide (R04037, EC 3.5.4.19). Catalysed by phosphoribosyl-AMP cyclohydrolase: hisI (FOF52_02635).
Step 4: 5-(5-Phospho-D-ribosylaminoformimino)-1-(5-phosphoribosyl)-imidazole-4-carboxamide <=> N-(5'-Phospho-D-1'-ribulosylformimino)-5-amino-1-(5''-phospho-D-ribosyl)-4-imidazolecarboxamide (R04640, EC 5.3.1.16). Catalysed by phosphoribosyl isomerase A: priA (FOF52_02610).
Step 5: N-(5'-Phospho-D-1'-ribulosylformimino)-5-amino-1-(5''-phospho-D-ribosyl)-4-imidazolecarboxamide => D-erythro-1-(Imidazol-4-yl)glycerol 3-phosphate. N-(5'-Phospho-D-1'-ribulosylformimino)-5-amino-1-(5''-phospho-D-ribosyl)-4-imidazolecarboxamide + L-Glutamine <=> D-erythro-1-(Imidazol-4-yl)glycerol 3-phosphate + 1-(5'-Phosphoribosyl)-5-amino-4-imidazolecarboxamide + L-Glutamate (R04558, EC 4.3.2.10). Catalysed by imidazole glycerol-phosphate synthase subunit HisF: hisF (FOF52_02615); imidazole glycerol-phosphate synthase subunit HisH: hisH (FOF52_02605).
Step 6: D-erythro-1-(Imidazol-4-yl)glycerol 3-phosphate => 3-(Imidazol-4-yl)-2-oxopropyl phosphate. D-erythro-1-(Imidazol-4-yl)glycerol 3-phosphate <=> 3-(Imidazol-4-yl)-2-oxopropyl phosphate + H2O (R03457, EC 4.2.1.19). Catalysed by imidazoleglycerol-phosphate dehydratase: hisB (FOF52_02595).
Step 7: 3-(Imidazol-4-yl)-2-oxopropyl phosphate => L-Histidinol phosphate. Reaction R03243.
Step 8: L-Histidinol phosphate => L-Histidinol. L-Histidinol phosphate + H2O <=> L-Histidinol + Orthophosphate (R03013, EC 3.1.3.15). Catalysed by histidinol-phosphatase: hisN (FOF52_20590).
Step 9: L-Histidinol => L-Histidinal. L-Histidinol + NAD+ <=> L-Histidinal + NADH + H+ (R03012, EC 1.1.1.23). Catalysed by histidinol dehydrogenase: hisD (FOF52_02585).
Step 10: L-Histidinal => L-Histidine. L-Histidinal + H2O + NAD+ <=> L-Histidine + NADH + H+ (R01163, EC 1.1.1.23). Catalysed by histidinol dehydrogenase: hisD.

[Pentose phosphate pathway, non-oxidative phase, fructose-6P => ribose-5P (module M00007, complete in this genome)]
Step 1: D-Fructose 6-phosphate + D-Glyceraldehyde 3-phosphate <=> D-Erythrose 4-phosphate + D-Xylulose 5-phosphate (R01067, EC 2.2.1.1). Catalysed by transketolase: FOF52_09785.
Step 2: D-Erythrose 4-phosphate + D-Fructose 6-phosphate <=> Sedoheptulose 7-phosphate + D-Glyceraldehyde 3-phosphate. Sedoheptulose 7-phosphate + D-Glyceraldehyde 3-phosphate <=> D-Erythrose 4-phosphate + D-Fructose 6-phosphate (R08575, EC 2.2.1.2). Catalysed by transaldolase: tal (FOF52_09790).
Step 3: Sedoheptulose 7-phosphate + D-Glyceraldehyde 3-phosphate <=> D-Ribose 5-phosphate + D-Xylulose 5-phosphate (R01641, EC 2.2.1.1). Catalysed by transketolase: FOF52_09785.
Step 4: D-Xylulose 5-phosphate <=> D-Ribulose 5-phosphate. D-Ribulose 5-phosphate <=> D-Xylulose 5-phosphate (R01529, EC 5.1.3.1). Catalysed by ribulose-phosphate 3-epimerase: rpe (FOF52_02165).
Step 5: D-Ribulose 5-phosphate <=> D-Ribose 5-phosphate. D-Ribose 5-phosphate <=> D-Ribulose 5-phosphate (R01056, EC 5.3.1.6). Catalysed by ribose 5-phosphate isomerase B: FOF52_11035.

[Tryptophan biosynthesis, chorismate => tryptophan (module M00023, complete in this genome)]
Step 1: Chorismate => Anthranilate. Reaction R00985 or R00986.
Step 2: Anthranilate => N-(5-Phospho-D-ribosyl)anthranilate. N-(5-Phospho-D-ribosyl)anthranilate + Diphosphate <=> Anthranilate + 5-Phospho-alpha-D-ribose 1-diphosphate (R01073, EC 2.4.2.18). Catalysed by anthranilate phosphoribosyltransferase: trpD (FOF52_01875).
Step 3: N-(5-Phospho-D-ribosyl)anthranilate <=> 1-(2-Carboxyphenylamino)-1-deoxy-D-ribulose 5-phosphate (R03509, EC 5.3.1.24). Catalysed by phosphoribosyl isomerase A: priA.
Step 4: 1-(2-Carboxyphenylamino)-1-deoxy-D-ribulose 5-phosphate => Indoleglycerol phosphate. 1-(2-Carboxyphenylamino)-1-deoxy-D-ribulose 5-phosphate <=> Indoleglycerol phosphate + CO2 + H2O (R03508, EC 4.1.1.48). Catalysed by indole-3-glycerol phosphate synthase: trpC (FOF52_02660).
Step 5: Indoleglycerol phosphate => L-Tryptophan. L-Serine + Indoleglycerol phosphate <=> L-Tryptophan + D-Glyceraldehyde 3-phosphate + H2O (R02722, EC 4.2.1.20). Catalysed by tryptophan synthase beta chain: trpB (FOF52_02665).

[Ornithine biosynthesis, glutamate => ornithine (module M00028, complete in this genome)]
Step 1: L-Glutamate => N-Acetyl-L-glutamate. Acetyl-CoA + L-Glutamate <=> CoA + N-Acetyl-L-glutamate (R00259, EC 2.3.1.1). Catalysed by glutamate N-acetyltransferase / amino-acid N-acetyltransferase: argJ (FOF52_10115).
Step 2: N-Acetyl-L-glutamate => N-Acetyl-L-glutamate 5-phosphate. ATP + N-Acetyl-L-glutamate <=> ADP + N-Acetyl-L-glutamate 5-phosphate (R02649, EC 2.7.2.8). Catalysed by acetylglutamate kinase: argB (FOF52_10110).
Step 3: N-Acetyl-L-glutamate 5-phosphate => N-Acetyl-L-glutamate 5-semialdehyde. Reaction R03443.
Step 4: N-Acetyl-L-glutamate 5-semialdehyde => N-Acetylornithine. N-Acetylornithine + 2-Oxoglutarate <=> N-Acetyl-L-glutamate 5-semialdehyde + L-Glutamate (R02283, EC 2.6.1.11). Catalysed by acetylornithine/N-succinyldiaminopimelate aminotransferase: FOF52_10105.
Step 5: N-Acetylornithine => L-Ornithine. N-Acetylornithine + L-Glutamate <=> L-Ornithine + N-Acetyl-L-glutamate (R02282, EC 2.3.1.35). Catalysed by glutamate N-acetyltransferase / amino-acid N-acetyltransferase: argJ.

[Serine biosynthesis, glycerate-3P => serine (module M00020, complete in this genome)]
Step 1: 3-Phospho-D-glycerate <=> 3-Phosphonooxypyruvate. 3-Phospho-D-glycerate + NAD+ <=> 3-Phosphonooxypyruvate + NADH + H+ (R01513, EC 1.1.1.95). Catalysed by D-3-phosphoglycerate dehydrogenase / 2-oxoglutarate reductase: FOF52_20985.
Step 2: 3-Phosphonooxypyruvate <=> O-Phospho-L-serine. O-Phospho-L-serine + 2-Oxoglutarate <=> 3-Phosphonooxypyruvate + L-Glutamate (R04173, EC 2.6.1.52). Catalysed by phosphoserine aminotransferase: FOF52_18800.
Step 3: O-Phospho-L-serine => L-Serine. O-Phospho-L-serine + H2O <=> L-Serine + Orthophosphate (R00582, EC 3.1.3.3). Catalysed by phosphoserine phosphatase: serB (FOF52_18155).

[Ectoine biosynthesis, aspartate => ectoine (module M00033, complete in this genome)]
Step 1: L-Aspartate => 4-Phospho-L-aspartate. ATP + L-Aspartate <=> ADP + 4-Phospho-L-aspartate (R00480, EC 2.7.2.4). Catalysed by aspartate kinase: FOF52_17340.
Step 2: 4-Phospho-L-aspartate => L-Aspartate 4-semialdehyde. L-Aspartate 4-semialdehyde + Orthophosphate + NADP+ <=> 4-Phospho-L-aspartate + NADPH + H+ (R02291, EC 1.2.1.11). Catalysed by aspartate-semialdehyde dehydrogenase: FOF52_17335.
Step 3: L-Aspartate 4-semialdehyde => L-2,4-Diaminobutanoate. L-Glutamate + L-Aspartate 4-semialdehyde <=> 2-Oxoglutarate + L-2,4-Diaminobutanoate (R06977, EC 2.6.1.76). Catalysed by diaminobutyrate-2-oxoglutarate transaminase: ectB (FOF52_19185).
Step 4: L-2,4-Diaminobutanoate => N(gamma)-Acetyldiaminobutyrate. L-2,4-Diaminobutanoate + Acetyl-CoA <=> N(gamma)-Acetyldiaminobutyrate + CoA (R06978, EC 2.3.1.178). Catalysed by L-2,4-diaminobutyric acid acetyltransferase: ectA (FOF52_19180).
Step 5: N(gamma)-Acetyldiaminobutyrate => Ectoine. Reaction R06979.

[Methionine biosynthesis, aspartate => homoserine => methionine (module M00017, partly present)]
Step 1: L-Aspartate => 4-Phospho-L-aspartate. Reaction R00480 (FOF52_17340), as in step 1 of module M00033.
Step 2: 4-Phospho-L-aspartate => L-Aspartate 4-semialdehyde. Reaction R02291 (FOF52_17335), as in step 2 of module M00033.
Step 3: L-Aspartate 4-semialdehyde => L-Homoserine. L-Homoserine + NAD+ <=> L-Aspartate 4-semialdehyde + NADH + H+ (R01773, EC 1.1.1.3). Catalysed by homoserine dehydrogenase: FOF52_12335. Alternatively: L-Homoserine + NADP+ <=> L-Aspartate 4-semialdehyde + NADPH + H+ (R01775, EC 1.1.1.3). Catalysed by homoserine dehydrogenase: FOF52_12335.
Step 4: L-Homoserine => O-Succinyl-L-homoserine. Succinyl-CoA + L-Homoserine <=> CoA + O-Succinyl-L-homoserine (R01777, EC 2.3.1.46). Catalysed by homoserine O-acetyltransferase/O-succinyltransferase: FOF52_15110.
Step 5: O-Succinyl-L-homoserine => L-Cystathionine. O-Succinyl-L-homoserine + L-Cysteine <=> L-Cystathionine + Succinate (R03260, EC 2.5.1.48). Catalysed by cystathionine gamma-synthase: FOF52_19995.
Step 6: From the product of step 3: L-Homoserine => O-Phospho-L-homoserine. Reaction R01771.
Step 7: O-Phospho-L-homoserine => L-Cystathionine. Reaction R13363.
Step 8: L-Cystathionine => L-Homocysteine. Reaction R01286.
Step 9: L-Homocysteine => L-Methionine. 5-Methyltetrahydrofolate + L-Homocysteine <=> Tetrahydrofolate + L-Methionine (R00946, EC 2.1.1.13). Catalysed by 5-methyltetrahydrofolate--homocysteine methyltransferase: metH (FOF52_08695). Alternatively: 5-Methyltetrahydropteroyltri-L-glutamate + L-Homocysteine <=> Tetrahydropteroyltri-L-glutamate + L-Methionine (R04405, EC 2.1.1.14). Catalysed by 5-methyltetrahydropteroyltriglutamate--homocysteine methyltransferase: metE (FOF52_16390).

[Shikimate pathway, phosphoenolpyruvate + erythrose-4P => chorismate (module M00022, partly present)]
Step 1: Phosphoenolpyruvate + D-Erythrose 4-phosphate => 2-Dehydro-3-deoxy-D-arabino-heptonate 7-phosphate. Phosphoenolpyruvate + D-Erythrose 4-phosphate + H2O <=> 2-Dehydro-3-deoxy-D-arabino-heptonate 7-phosphate + Orthophosphate (R01826, EC 2.5.1.54). Catalysed by 3-deoxy-7-phosphoheptulonate synthase: aroF (FOF52_01950).
Step 2: 2-Dehydro-3-deoxy-D-arabino-heptonate 7-phosphate => 3-Dehydroquinate. Reaction R03083.
Step 3: 3-Dehydroquinate => 3-Dehydroshikimate. 3-Dehydroquinate <=> 3-Dehydroshikimate + H2O (R03084, EC 4.2.1.10). Catalysed by 3-dehydroquinate dehydratase II: aroQ (FOF52_07175).
Step 4: 3-Dehydroshikimate => Shikimate. Reaction R02413.
Step 5: Shikimate => Shikimate 3-phosphate. Reaction R02412.
Step 6: Shikimate 3-phosphate => 5-O-(1-Carboxyvinyl)-3-phosphoshikimate. Phosphoenolpyruvate + Shikimate 3-phosphate <=> Orthophosphate + 5-O-(1-Carboxyvinyl)-3-phosphoshikimate (R03460, EC 2.5.1.19). Catalysed by 3-phosphoshikimate 1-carboxyvinyltransferase: aroA (FOF52_20600).
Step 7: 5-O-(1-Carboxyvinyl)-3-phosphoshikimate => Chorismate. 5-O-(1-Carboxyvinyl)-3-phosphoshikimate <=> Chorismate + Orthophosphate (R01714, EC 4.2.3.5). Catalysed by chorismate synthase: aroC (FOF52_02235).

[Phenylalanine biosynthesis, chorismate => phenylpyruvate => phenylalanine (module M00024, partly present)]
Step 1: Chorismate <=> Prephenate (R01715, EC 5.4.99.5). Catalysed by chorismate mutase: aroH (FOF52_02885).
Step 2: Prephenate => Phenylpyruvate. Prephenate <=> Phenylpyruvate + H2O + CO2 (R01373, EC 4.2.1.51). Catalysed by prephenate dehydratase: pheA (FOF52_16605).
Step 3: Phenylpyruvate => L-Phenylalanine. L-Phenylalanine + 2-Oxoglutarate <=> Phenylpyruvate + L-Glutamate (R00694, EC 2.6.1.1). Catalysed by aspartate aminotransferase: FOF52_11350, FOF52_13690.

[Formaldehyde assimilation, ribulose monophosphate pathway (module M00345, partly present)]
Step 1: D-Ribulose 5-phosphate + Formaldehyde <=> D-arabino-Hex-3-ulose 6-phosphate. Reaction R05338.
Step 2: D-arabino-Hex-3-ulose 6-phosphate <=> D-Fructose 6-phosphate. Reaction R05339.
Step 3: D-Fructose 6-phosphate <=> D-Fructose 1,6-bisphosphate. ATP + D-Fructose 6-phosphate <=> ADP + D-Fructose 1,6-bisphosphate (R00756, EC 2.7.1.11). Catalysed by ATP-dependent phosphofructokinase / diphosphate-dependent phosphofructokinase: FOF52_01940.
Step 4: D-Fructose 1,6-bisphosphate <=> D-Glyceraldehyde 3-phosphate. D-Fructose 1,6-bisphosphate <=> Glycerone phosphate + D-Glyceraldehyde 3-phosphate (R01068, EC 4.1.2.13). Catalysed by fructose-bisphosphate aldolase, class II: fbaA (FOF52_16095).

[Arginine biosynthesis, ornithine => arginine (module M00844, partly present)]
Step 1: Carbamoyl phosphate + L-Ornithine => L-Citrulline. Carbamoyl phosphate + L-Ornithine <=> Orthophosphate + L-Citrulline (R01398, EC 2.1.3.3). Catalysed by ornithine carbamoyltransferase: argF (FOF52_09720).
Step 2: L-Citrulline + L-Aspartate => N-(L-Arginino)succinate. Reaction R01954.
Step 3: N-(L-Arginino)succinate => L-Arginine + Fumarate. N-(L-Arginino)succinate <=> Fumarate + L-Arginine (R01086, EC 4.3.2.1). Catalysed by argininosuccinate lyase: argH (FOF52_10090).

[Further reactions]
* meso-2,6-Diaminoheptanedioate => L-Lysine. meso-2,6-Diaminoheptanedioate <=> L-Lysine + CO2 (R00451, EC 4.1.1.20). Catalysed by diaminopimelate decarboxylase: lysA (FOF52_12340).
* N-Succinyl-2-L-amino-6-oxoheptanedioate => N-Succinyl-LL-2,6-diaminoheptanedioate. N-Succinyl-LL-2,6-diaminoheptanedioate + 2-Oxoglutarate <=> N-Succinyl-2-L-amino-6-oxoheptanedioate + L-Glutamate (R04475, EC 2.6.1.17). Catalysed by acetylornithine/N-succinyldiaminopimelate aminotransferase: FOF52_10105; N-succinyldiaminopimelate aminotransferase: FOF52_20750.
* D-Glyceraldehyde 3-phosphate <=> 3-Phospho-D-glyceroyl phosphate. D-Glyceraldehyde 3-phosphate + Orthophosphate + NAD+ <=> 3-Phospho-D-glyceroyl phosphate + NADH + H+ (R01061, EC 1.2.1.12). Catalysed by glyceraldehyde 3-phosphate dehydrogenase (phosphorylating): gap (FOF52_09880).
* 2-Phospho-D-glycerate <=> Phosphoenolpyruvate. 2-Phospho-D-glycerate <=> Phosphoenolpyruvate + H2O (R00658, EC 4.2.1.11). Catalysed by enolase 1/2/3: eno (FOF52_19905).
* Phosphoenolpyruvate => Pyruvate. ATP + Pyruvate <=> ADP + Phosphoenolpyruvate (R00200, EC 2.7.1.40). Catalysed by pyruvate kinase: pyk (FOF52_02735).
* L-Methionine => S-Adenosyl-L-methionine. Orthophosphate + Diphosphate + S-Adenosyl-L-methionine <=> ATP + L-Methionine + H2O (R00177, EC 2.5.1.6). Catalysed by S-adenosylmethionine synthetase: FOF52_02080.
* (S)-1-Pyrroline-5-carboxylate => L-Proline. L-Proline + NADP+ <=> (S)-1-Pyrroline-5-carboxylate + NADPH + H+ (R01251, EC 1.5.1.2). Catalysed by pyrroline-5-carboxylate reductase: proC (FOF52_13975).
* (R)-2-Methylmalate => 2-Methylmaleate. (R)-2-Methylmalate <=> 2-Methylmaleate + H2O (R03896, EC 4.2.1.35). Catalysed by 3-isopropylmalate/(R)-2-methylmalate dehydratase large subunit: leuC (FOF52_21070); 3-isopropylmalate/(R)-2-methylmalate dehydratase small subunit: leuD (FOF52_21075).
* 2-Methylmaleate => D-erythro-3-Methylmalate. 2-Methylmaleate + H2O <=> D-erythro-3-Methylmalate (R03898, EC 4.2.1.35). Catalysed by 3-isopropylmalate/(R)-2-methylmalate dehydratase large subunit: leuC; 3-isopropylmalate/(R)-2-methylmalate dehydratase small subunit: leuD.
* 3-(4-Hydroxyphenyl)pyruvate => L-Tyrosine. L-Tyrosine + 2-Oxoglutarate <=> 3-(4-Hydroxyphenyl)pyruvate + L-Glutamate (R00734, EC 2.6.1.1). Catalysed by aspartate aminotransferase: FOF52_11350, FOF52_13690.
* Citrate <=> Isocitrate (R01324, EC 4.2.1.3). Catalysed by aconitate hydratase A / 2-methylisocitrate dehydratase: acnA (FOF52_09320).
* L-Arogenate => L-Phenylalanine. L-Arogenate <=> L-Phenylalanine + H2O + CO2 (R00691, EC 4.2.1.51). Catalysed by prephenate dehydratase: pheA.
* O-Acetyl-L-serine + Hydrogen sulfide => L-Cysteine. O-Acetyl-L-serine + Hydrogen sulfide <=> L-Cysteine + Acetate (R00897, EC 2.5.1.47). Catalysed by cysteine synthase: FOF52_08265.
* L-Serine + L-Homocysteine => L-Cystathionine. L-Serine + L-Homocysteine <=> L-Cystathionine + H2O (R01290, EC 4.2.1.22). Catalysed by cystathionine beta-synthase: FOF52_19965.
* D-Ribose 5-phosphate => 5-Phospho-alpha-D-ribose 1-diphosphate. ATP + D-Ribose 5-phosphate <=> AMP + 5-Phospho-alpha-D-ribose 1-diphosphate (R01049, EC 2.7.6.1). Catalysed by ribose-phosphate pyrophosphokinase: FOF52_19830.
* 3-Methyl-2-oxobutanoic acid => alpha-Isopropylmalate. alpha-Isopropylmalate + CoA <=> Acetyl-CoA + 3-Methyl-2-oxobutanoic acid + H2O (R01213, EC 2.3.3.13). Catalysed by 2-isopropylmalate synthase: leuA (FOF52_00810).
* alpha-Isopropylmalate => (2R,3S)-3-Isopropylmalate. (2R,3S)-3-Isopropylmalate <=> alpha-Isopropylmalate (R10170, EC 4.2.1.33). Catalysed by 3-isopropylmalate/(R)-2-methylmalate dehydratase large subunit: leuC; 3-isopropylmalate/(R)-2-methylmalate dehydratase small subunit: leuD.
* L-Aspartate <=> Oxaloacetate. L-Aspartate + 2-Oxoglutarate <=> Oxaloacetate + L-Glutamate (R00355, EC 2.6.1.1). Catalysed by aspartate aminotransferase: FOF52_11350, FOF52_13690.
* L-Glutamate => L-Glutamine. ATP + L-Glutamate + Ammonia <=> ADP + Orthophosphate + L-Glutamine (R00253, EC 6.3.1.2). Catalysed by glutamine synthetase: glnA (FOF52_01670), glnA (FOF52_01700).
* (S)-1-Pyrroline-5-carboxylate => L-Proline. L-Proline + NAD+ <=> (S)-1-Pyrroline-5-carboxylate + NADH + H+ (R01248, EC 1.5.1.2). Catalysed by pyrroline-5-carboxylate reductase: proC.
* O-Phospho-L-serine => L-Cysteine. O-Phospho-L-serine + Hydrogen sulfide <=> L-Cysteine + Orthophosphate (R07274, EC 2.5.1.47). Catalysed by cysteine synthase: FOF52_08265.
* L-Histidinol => L-Histidine. L-Histidinol + 2 NAD+ + H2O <=> L-Histidine + 2 NADH + 2 H+ (R01158, EC 1.1.1.23). Catalysed by histidinol dehydrogenase: hisD.
* L-Leucine <=> 4-Methyl-2-oxopentanoate. L-Leucine + 2-Oxoglutarate <=> 4-Methyl-2-oxopentanoate + L-Glutamate (R01090, EC 2.6.1.42). Catalysed by branched-chain amino acid aminotransferase: FOF52_10460, FOF52_20995.

[Modules complete in this genome]
* Valine/isoleucine biosynthesis, pyruvate => valine / 2-oxobutanoate => isoleucine (M00019)
* Serine biosynthesis, glycerate-3P => serine (M00020)
* Tryptophan biosynthesis, chorismate => tryptophan (M00023)
* Histidine biosynthesis, PRPP => histidine (M00026)
* Ornithine biosynthesis, glutamate => ornithine (M00028)
* Ectoine biosynthesis, aspartate => ectoine (M00033)
* Citrate cycle, first carbon oxidation, oxaloacetate => 2-oxoglutarate (M00010)
* Glycolysis, core module involving three-carbon compounds (M00002)
* PRPP biosynthesis, ribose-5P => PRPP (M00005)
* Pentose phosphate pathway, non-oxidative phase, fructose-6P => ribose-5P (M00007)
* Proline biosynthesis, glutamate => proline (M00015)
* Lysine biosynthesis, succinyl-DAP pathway, aspartate => lysine (M00016)
* Isoleucine biosynthesis, threonine => 2-oxobutanoate => isoleucine (M00570)
* Leucine biosynthesis, 2-oxoisovalerate => 2-oxoisocaproate (M00432)
